One subsystem of KBase model GCF_000006765.1, a genome-scale metabolic model of Pseudomonas aeruginosa PAO1: 13 reactions and 11 genes.
The model file names no subsystems; reactions are grouped by the subsystem or pathway that their identifiers have in BiGG, VMH, KEGG or MetaCyc, so a group may be only a fragment of its pathway.

1. pyridoxine 5'-phosphate synthase, EC 2.6.99.2
   1-deoxy-D-xylulose5-phosphate + 3-Amino-2-oxopropyl phosphate → 2 H2O + Phosphate + H+ + Pyridoxine phosphate  (cytosol)
   Genes: pdxJ [PA0773]

2. ATP:pyridoxine 5'-phosphotransferase, EC 2.7.1.-, 2.7.1.35
   ATP + Pyridoxol ⇌ ADP + H+ + Pyridoxine phosphate  (cytosol)
   Genes: pdxY [PA5516]

3. Pyridoxine 5-phosphate:oxygen oxidoreductase (deaminating), EC 1.4.3.5
   O2 + Pyridoxine phosphate → Pyridoxal phosphate + H2O2  (cytosol)
   Genes: pdxH [PA1049]

4. ATP:pyridoxal 5'-phosphotransferase, EC 2.7.1.35
   ATP + Pyridoxal ⇌ ADP + Pyridoxal phosphate + H+  (cytosol)
   Genes: pdxY [PA5516]

5. D-erythrose 4-phosphate:NAD+ oxidoreductase, EC 1.2.1.72
   H2O + NAD + D-Erythrose4-phosphate → NADH + 2 H+ + 4-Phosphoerythronate  (cytosol)
   Genes: gapA [PA3195] or epd [PA0551]

6. 4-phospho-D-erythronate:NAD+ 2-oxidoreductase, EC 1.1.1.290
   NAD + 4-Phosphoerythronate ⇌ NADH + H+ + 2-Oxo-3-hydroxy-4-phosphobutanoate  (cytosol)
   Genes: pdxB [PA1375]

7. O-Phospho-4-hydroxy-L-threonine:2-oxoglutarate aminotransferase, EC 2.6.1.52
   2-Oxoglutarate + 4-(Phosphonooxy)-threonine ⇌ L-Glutamate + 2-Oxo-3-hydroxy-4-phosphobutanoate  (cytosol)
   Genes: serC [PA3167]

8. NAD-dependent threonine 4-phosphate dehydrogenase, EC 1.1.1.262
   NAD + 4-(Phosphonooxy)-threonine ⇌ NADH + H+ + 2-Amino-3-oxo-4-phosphonooxybutyrate  (cytosol)
   Genes: PA2212 and pdxA [PA0593]

9. O-Phospho-4-hydroxy-L-threonine phospho-lyase (adding water), EC 4.2.3.1
   H2O + 4-(Phosphonooxy)-threonine → Phosphate + 4-Hydroxy-L-threonine  (cytosol)
   Genes: thrC [PA3735]

10. ATP:pyridoxal 5'-phosphotransferase, EC 2.7.1.35
   ATP + PM ⇌ ADP + H+ + Pyridoxamine phosphate  (cytosol)
   Genes: pdxY [PA5516]

11. Pyridoxamine-5'-phosphate:oxygen oxidoreductase (deaminating), EC 1.4.3.5
   H2O + O2 + Pyridoxamine phosphate → NH3 + Pyridoxal phosphate + H2O2  (cytosol)
   Genes: pdxH [PA1049]

12. Pyridoxine:oxygen oxidoreductase (deaminating), EC 1.1.3.12, 1.4.3.5
   O2 + Pyridoxol → H2O2 + Pyridoxal  (cytosol)
   Genes: PA3710

13. Pyridoxal 5-phosphate synthase
   L-Glutamine + Glyceraldehyde3-phosphate + D-Ribulose5-phosphate → 3 H2O + Phosphate + Pyridoxal phosphate + L-Glutamate + H+  (cytosol)

Subsystem: Vitamin B6 metabolism